One subsystem of GSMM_BcAH187_C3 (1) (jplfaria/play), a genome-scale metabolic model of an organism or community that the file does not name: 113 reactions and 66 genes.
The model file names no subsystems; reactions are grouped by the subsystem or pathway that their identifiers have in BiGG, VMH, KEGG or MetaCyc, so a group may be only a fragment of its pathway.

reaction | equation | compartment | EC | gene rule | PMID
2',3'-cyclic-nucleotide phosphodiesterase (UMP) (periplasm) | 2',3'-Cyclic UMP + H2O -> 3'-UMP + H+ | periplasm | 3.1.4.16 | G_WP_000748614_1 | -
3'-nucleotidase (UMP) (periplasm) | 3'-UMP + H2O -> Phosphate + Uridine | periplasm | 3.1.3.6 | G_WP_000748614_1 | -
2',3'-cyclic-nucleotide phosphodiesterase (CMP) (periplasm) | 2',3'-Cyclic CMP + H2O -> 3'-cmp + H+ | periplasm | 3.1.4.16 | G_WP_000748614_1 | -
3'-nucleotidase (CMP) (periplasm) | 3'-cmp + H2O -> Cytidine + Phosphate | periplasm | 3.1.3.6 | G_WP_000748614_1 | -
2',3'-cyclic-nucleotide phosphodiesterase (AMP) (periplasm) | 2',3'-Cyclic AMP + H2O -> 3'-AMP + H+ | periplasm | 3.1.4.16 | G_WP_000748614_1 | -
3'-nucleotidase (AMP) (periplasm) | 3'-AMP + H2O -> Adenosine + Phosphate | periplasm | 3.1.3.6 | G_WP_000748614_1 | -
2',3'-cyclic-nucleotide phosphodiesterase (GMP) (periplasm) | 2',3'-Cyclic GMP + H2O -> 3'-GMP + H+ | periplasm | 3.1.4.16 | G_WP_000748614_1 | -
3'-nucleotidase (GMP) (periplasm) | 3'-GMP + H2O -> Guanosine + Phosphate | periplasm | 3.1.3.6 | G_WP_000748614_1 | -
Adenylate kinase | AMP + ATP <-> 2 ADP | cytosol | 2.7.4.3 | G_WP_001048996_1 | -
Adenylate cyclase | ATP -> CAMP + Diphosphate | cytosol | 4.6.1.1 | G_WP_001125382_1 | -
3',5'-cyclic-nucleotide phosphodiesterase | CAMP + H2O -> AMP + H+ | cytosol | 3.1.4.53 | G_WP_001099529_1 | -
ATP amine hydrolysis (spontaneous) | ATP + H+ + H2O -> ITP + Ammonium | cytosol | 3.5.4.18 | unknown gene | -
Nucleoside-triphosphatase (ITP) | H2O + ITP -> H+ + IDP + Phosphate | cytosol | 3.6.1.5 | G_WP_000869930_1 or G_WP_001113936_1 | -
Nucleoside triphosphate pyrophosphorylase (itp) | H2O + ITP -> H+ + IMP + Diphosphate | cytosol | 3.6.1.8 | G_WP_000014256_1 or G_WP_000815941_1 | -
Cytosine deaminase | Cytosine + H+ + H2O -> Ammonium + Uracil | cytosol | 3.5.4.1 | G_WP_000128154_1 | -
Deoxyuridine phosphorylase | Deoxyuridine + Phosphate <-> 2-Deoxy-D-ribose 1-phosphate + Uracil | cytosol | 2.4.2.4 | G_WP_002081390_1 | -
Purine-nucleoside phosphorylase (Deoxyadenosine) | Deoxyadenosine + Phosphate <-> 2-Deoxy-D-ribose 1-phosphate + Adenine | cytosol | 2.4.2.1 | G_WP_000110707_1 or G_WP_001078446_1 | -
Purine-nucleoside phosphorylase (Deoxyguanosine) | Deoxyguanosine + Phosphate <-> 2-Deoxy-D-ribose 1-phosphate + Guanine | cytosol | 2.4.2.4 | G_WP_000110707_1 or G_WP_001078446_1 | -
Purine-nucleoside phosphorylase (Deoxyinosine) | Deoxyinosine + Phosphate <-> 2-Deoxy-D-ribose 1-phosphate + Hypoxanthine | cytosol | 2.4.2.4 | G_WP_000110707_1 or G_WP_001078446_1 | -
Thymidine phosphorylase | Phosphate + Thymidine <-> 2-Deoxy-D-ribose 1-phosphate + Thymine | cytosol | 2.4.2.4 | G_WP_002081390_1 | -
Hypoxanthine phosphoribosyltransferase (Hypoxanthine) | Hypoxanthine + 5-Phospho-alpha-D-ribose 1-diphosphate -> IMP + Diphosphate | cytosol | 2.4.2.8 | G_WP_000981838_1 or G_WP_001019303_1 | -
Purine-nucleoside phosphorylase (Inosine) | Inosine + Phosphate <-> Hypoxanthine + Alpha-D-Ribose 1-phosphate | cytosol | 2.4.2.15 | G_WP_000110707_1 or G_WP_001078446_1 | -
Purine-nucleoside phosphorylase (Adenosine) | Adenosine + Phosphate <-> Adenine + Alpha-D-Ribose 1-phosphate | cytosol | 2.4.2.1 | G_WP_000110707_1 or G_WP_001078446_1 | -
Adenine deaminase | Adenine + H+ + H2O -> Hypoxanthine + Ammonium | cytosol | 3.5.4.2 | G_WP_000531393_1 | -
Adenine phosphoribosyltransferase | Adenine + 5-Phospho-alpha-D-ribose 1-diphosphate -> AMP + Diphosphate | cytosol | 2.4.2.8 | G_WP_000346214_1 | -
Purine-nucleoside phosphorylase (Guanosine) | Guanosine + Phosphate <-> Guanine + Alpha-D-Ribose 1-phosphate | cytosol | 2.4.2.15 | G_WP_000110707_1 or G_WP_001078446_1 | -
Guanine phosphoribosyltransferase | Guanine + 5-Phospho-alpha-D-ribose 1-diphosphate -> GMP + Diphosphate | cytosol | 2.4.2.8 | G_WP_000981838_1 or G_WP_001019303_1 | -
Guanylate kinase (GMP:ATP) | ATP + GMP <-> ADP + GDP | cytosol | 2.7.4.8 | G_WP_001257738_1 | -
5'-nucleotidase (GMP) | GMP + H2O -> Guanosine + Phosphate | cytosol | 3.1.3.5 | G_WP_000748614_1 | -
Purine-nucleoside phosphorylase (Xanthosine) | Phosphate + Xanthosine <-> Alpha-D-Ribose 1-phosphate + Xanthine | cytosol | 2.4.2.1 | G_WP_000110707_1 or G_WP_001078446_1 | -
Pyrimidine-nucleoside phosphorylase (uracil) | Phosphate + Uridine <-> Alpha-D-Ribose 1-phosphate + Uracil | cytosol | 2.4.2.3 | G_WP_002081390_1 | -
Uracil phosphoribosyltransferase | 5-Phospho-alpha-D-ribose 1-diphosphate + Uracil -> Diphosphate + UMP | cytosol | 2.4.2.9 | G_WP_000517539_1 or G_WP_001156491_1 | -
5'-nucleotidase (UMP) | H2O + UMP -> Phosphate + Uridine | cytosol | 3.1.3.5 | G_WP_000748614_1 or G_WP_000760164_1 or G_WP_000875904_1 | -
Uridine kinase  ATPUridine | ATP + Uridine -> ADP + H+ + UMP | cytosol | 2.7.1.48 | G_WP_000523944_1 or G_WP_000537087_1 | -
UMP kinase | ATP + UMP <-> ADP + UDP | cytosol | 2.7.4.4 | G_WP_000042663_1 or G_WP_000361264_1 or G_WP_001248049_1 | -
Uridine kinase (GTP:Uridine) | GTP + Uridine -> GDP + H+ + UMP | cytosol | 2.7.1.48 | G_WP_000523944_1 or G_WP_000537087_1 | -
Xanthine phosphoribosyltransferase | 5-Phospho-alpha-D-ribose 1-diphosphate + Xanthine -> Diphosphate + Xanthosine 5'-phosphate | cytosol | 2.4.2.8 | G_WP_000702473_1 or G_WP_000866485_1 | -
5'-nucleotidase (XMP) | H2O + Xanthosine 5'-phosphate -> Phosphate + Xanthosine | cytosol | 3.1.3.5 | G_WP_000748614_1 | -
Xanthosine hydrolase | H2O + Xanthosine -> D-Ribose + Xanthine | cytosol | 3.2.2.1 | G_WP_000029504_1 or G_WP_001125083_1 | -
Cytidylate kinase (CMP) | ATP + CMP <-> ADP + CDP | cytosol | 2.7.4.25 | G_WP_000361264_1 or G_WP_001248049_1 | -
Nucleoside-diphosphate kinase (ATP:CDP) | ATP + CDP <-> ADP + CTP | cytosol | 2.7.4.6 | G_WP_000415887_1 | -
Nucleoside-triphosphatase (CTP) | CTP + H2O -> CDP + H+ + Phosphate | cytosol | 3.6.1.5 | G_WP_001113936_1 | -
Pyruvate kinase(4) | CDP + H+ + Phosphoenolpyruvate -> CTP + Pyruvate | cytosol | 2.7.1.40 | G_WP_080001944_1 | -
Nucleoside triphosphate pyrophosphorylase (ctp) | CTP + H2O -> CMP + H+ + Diphosphate | cytosol | 3.6.1.8 | G_WP_000014256_1 or G_WP_000042288_1 or G_WP_000790757_1 or G_WP_000795409_1 or G_WP_001190080_1 | -
Ribonucleoside triphosphate reductase  CTP | CTP + Reduced thioredoxin -> DCTP + H2O + Oxidized thioredoxin | cytosol | 1.17.4.2 | G_WP_000658777_1 or G_WP_000838188_1 or G_WP_000939613_1 | -
Nucleoside-diphosphate kinase (ATP:dCDP) | ATP + DCDP <-> ADP + DCTP | cytosol | 2.7.4.6 | G_WP_000415887_1 | -
Nucleoside triphosphate pyrophosphorylase (dctp) | DCTP + H2O -> DCMP + H+ + Diphosphate | cytosol | 3.6.1.65 | G_WP_000014256_1 or G_WP_000042288_1 or G_WP_000062912_1 or G_WP_000790757_1 or G_WP_000795409_1 or G_WP_001190080_1 | -
Cytidylate kinase (dCMP) | ATP + DCMP <-> ADP + DCDP | cytosol | 2.7.4.25 | G_WP_000361264_1 or G_WP_001248049_1 | -
5'-nucleotidase (dCMP) | DCMP + H2O -> Deoxycytidine + Phosphate | cytosol | 3.1.3.89 | G_WP_000748614_1 | -
Deoxycytidine deaminase | Deoxycytidine + H+ + H2O -> Deoxyuridine + Ammonium | cytosol | 3.5.4.5 | G_WP_000903441_1 or G_WP_001014347_1 | -
Deoxyuridine kinase (ATP:Deoxyuridine) | ATP + Deoxyuridine -> ADP + DUMP + H+ | cytosol | 2.7.1.21 | G_WP_000280862_1 | -
5'-nucleotidase (dUMP) | DUMP + H2O -> Deoxyuridine + Phosphate | cytosol | 3.1.3.89 | G_WP_000748614_1 or G_WP_000760164_1 or G_WP_000875904_1 | -
Thymidylate synthase | DUMP + 5,10-Methylenetetrahydrofolate -> 7,8-Dihydrofolate + DTMP | cytosol | 2.1.1.45 | G_WP_000679600_1 | -
DTMP kinase | ATP + DTMP <-> ADP + DTDP | cytosol | 2.7.4.9 | G_WP_000677229_1 | -
Nucleoside-diphosphate kinase (ATP:dTDP) | ATP + DTDP <-> ADP + DTTP | cytosol | 2.7.4.6 | G_WP_000415887_1 | -
Nucleoside triphosphate pyrophosphorylase (dttp) | DTTP + H2O -> DTMP + H+ + Diphosphate | cytosol | 3.6.1.19 | G_WP_000014256_1 or G_WP_000062912_1 | -
5'-nucleotidase (dTMP) | DTMP + H2O -> Phosphate + Thymidine | cytosol | 3.1.3.89 | G_WP_000748614_1 or G_WP_000760164_1 or G_WP_000875904_1 | -
Thymidine kinase (ATP:thymidine) | ATP + Thymidine -> ADP + DTMP + H+ | cytosol | 2.7.1.21 | G_WP_000280862_1 | -
Uridylate kinase (dUMP) | ATP + DUMP <-> ADP + DUDP | cytosol | 2.7.4.9 | G_WP_000042663_1 or G_WP_000361264_1 or G_WP_000677229_1 or G_WP_001248049_1 | -
Nucleoside-diphosphate kinase (ATP:dUDP) | ATP + DUDP <-> ADP + DUTP | cytosol | 2.7.4.6 | G_WP_000415887_1 | -
DUTP diphosphatase | DUTP + H2O -> DUMP + H+ + Diphosphate | cytosol | 3.6.1.23 | G_WP_000062912_1 or G_WP_000778212_1 | -
Ribonucleoside-triphosphate reductase (CTP) (flavodoxin) | CTP + Flavodoxin (reduced) - obsolete -> DCTP + H2O + Flavodoxin (oxidized) - obsolete | cytosol | - | G_WP_000867064_1 | -
Ribonucleoside-diphosphate reductase (CDP) | CDP + Reduced thioredoxin -> DCDP + H2O + Oxidized thioredoxin | cytosol | 1.17.4.1 | G_WP_000658777_1 or G_WP_000838188_1 or G_WP_000864955_1 or G_WP_002080923_1 or (G_WP_000864955_1 and G_WP_000959450_1) | -
Diguanylate cyclase | 2 GTP -> 2 Diphosphate + Cyclic diguanosine monophosphate | cytosol | - | G_WP_000744974_1 or G_WP_000827489_1 or G_WP_000878530_1 or G_WP_000910760_1 or G_WP_000942882_1 or G_WP_001023204_1 or G_WP_001262951_1 or G_WP_014298080_1 | -
GTP amine hydrolysis (spontaneous) | GTP + H+ + H2O -> Ammonium + XTP | cytosol | - | unknown gene | -
Nucleoside triphosphate pyrophosphorylase (xtp) | H2O + XTP -> H+ + Diphosphate + Xanthosine 5'-phosphate | cytosol | 3.6.1.66 | G_WP_000815941_1 | -
Inosine hydrolase | H2O + Inosine -> Hypoxanthine + D-Ribose | cytosol | 3.2.2.8 | G_WP_000029504_1 or G_WP_001125083_1 | -
Linear diguanylate phosphodiesterase | H2O + 5-Phosphoguanylyl(3->5)guanosine -> 2 GMP + H+ | cytosol | - | - | -
Nucleoside-diphosphate kinase (ATP:GDP) | ATP + GDP <-> ADP + GTP | cytosol | 2.7.4.6 | G_WP_000415887_1 | -
Nucleoside-diphosphate kinase (ATP:UDP) | ATP + UDP <-> ADP + UTP | cytosol | 2.7.4.6 | G_WP_000415887_1 | -
Nucleoside triphosphate pyrophosphorylase (utp) | H2O + UTP -> H+ + Diphosphate + UMP | cytosol | 3.6.1.8 | G_WP_000014256_1 | -
Ribonucleoside triphosphate reductase  UTP | Reduced thioredoxin + UTP -> DUTP + H2O + Oxidized thioredoxin | cytosol | 1.17.4.2 | G_WP_000658777_1 or G_WP_000838188_1 or G_WP_000939613_1 | -
Ribonucleoside-triphosphate reductase (UTP) (flavodoxin) | UTP + Flavodoxin (reduced) - obsolete -> DUTP + H2O + Flavodoxin (oxidized) - obsolete | cytosol | - | G_WP_000867064_1 | -
Nicotinate-nucleotide adenylyltransferase | ATP + H+ + Nicotinate D-ribonucleotide <-> Deamino-NAD+ + Diphosphate | cytosol | 2.7.7.18 | G_WP_000280179_1 or G_WP_001226039_1 | -
5'-nucleotidase (XMP) | H2O + Xanthosine 5'-phosphate -> Phosphate + Xanthosine | periplasm | 3.1.3.5 | G_WP_000265588_1 | -
5'-nucleotidase (IMP) | H2O + IMP -> Inosine + Phosphate | periplasm | 3.1.3.5 | G_WP_000265588_1 | -
5'-nucleotidase (UMP) | H2O + UMP -> Phosphate + Uridine | periplasm | 3.1.3.5 | G_WP_000265588_1 | -
5'-nucleotidase (dCMP) | DCMP + H2O -> Deoxycytidine + Phosphate | periplasm | 3.1.3.89 | G_WP_000265588_1 | -
5'-nucleotidase (CMP) | CMP + H2O -> Cytidine + Phosphate | cytosol | 3.1.3.91 | G_WP_000748614_1 | -
Cytidine deaminase | Cytidine + H+ + H2O -> Ammonium + Uridine | cytosol | 3.5.4.5 | G_WP_000903441_1 or G_WP_001014347_1 | -
ATP:cytidine 5'-phosphotransferase | ATP + Cytidine -> ADP + CMP + H+ | cytosol | 2.7.1.48 | G_WP_000537087_1 | -
Cytidine kinase (GTP) | Cytidine + GTP -> CMP + GDP + H+ | cytosol | 2.7.1.48 | G_WP_000523944_1 or G_WP_000537087_1 | -
5'-nucleotidase (CMP) | CMP + H2O -> Cytidine + Phosphate | periplasm | 3.1.3.91 | G_WP_000265588_1 | -
5'-nucleotidase (dTMP) | DTMP + H2O -> Phosphate + Thymidine | periplasm | 3.1.3.89 | G_WP_000265588_1 | -
5'-nucleotidase (dAMP) | DAMP + H2O -> Deoxyadenosine + Phosphate | periplasm | 3.1.3.89 | G_WP_000265588_1 | -
5'-nucleotidase (AMP) | AMP + H2O -> Adenosine + Phosphate | cytosol | 3.1.3.5 | G_WP_000748614_1 | -
Adenosine kinase | Adenosine + ATP -> ADP + AMP + H+ | cytosol | 2.7.1.74 | G_WP_001053585_1 | -
5'-nucleotidase (AMP) | AMP + H2O -> Adenosine + Phosphate | periplasm | 3.1.3.5 | G_WP_000265588_1 | -
5'-nucleotidase (dGMP) | DGMP + H2O -> Deoxyguanosine + Phosphate | periplasm | 3.1.3.89 | G_WP_000265588_1 | -
5'-nucleotidase (GMP) | GMP + H2O -> Guanosine + Phosphate | periplasm | 3.1.3.5 | G_WP_000265588_1 | -
Nucleoside-triphosphatase (GTP) | GTP + H2O -> GDP + H+ + Phosphate | cytosol | 3.6.5.6 | G_WP_001113936_1 | -
Nucleoside triphosphate pyrophosphorylase (gtp) | GTP + H2O -> GMP + H+ + Diphosphate | cytosol | 3.6.1.8 | G_WP_000014256_1 or G_WP_000276386_1 | -
Nucleoside triphosphate pyrophosphorylase (atp) | ATP + H2O -> AMP + H+ + Diphosphate | cytosol | 3.6.1.8 | G_WP_000014256_1 | -
Pyruvate kinase(2) | H+ + Phosphoenolpyruvate + UDP -> Pyruvate + UTP | cytosol | 2.7.1.40 | G_WP_080001944_1 | -
Pyruvate kinase(3) | GDP + H+ + Phosphoenolpyruvate -> GTP + Pyruvate | cytosol | 2.7.1.40 | G_WP_080001944_1 | -
Ribonucleoside-diphosphate reductase (ADP) | ADP + Reduced thioredoxin -> DADP + H2O + Oxidized thioredoxin | cytosol | 1.17.4.1 | G_WP_000658777_1 or G_WP_000838188_1 or G_WP_000864955_1 or G_WP_002080923_1 or (G_WP_000864955_1 and G_WP_000959450_1) | -
Deoxyadenylate kinase | ATP + DAMP <-> ADP + DADP | cytosol | 2.7.4.3 | G_WP_000439307_1 or G_WP_001048996_1 | -
Nucleoside-diphosphate kinase (ATP:dADP) | ATP + DADP <-> ADP + DATP | cytosol | 2.7.4.6 | G_WP_000415887_1 | -
DATP amine hydrolysis (spontaneous) | DATP + H+ + H2O -> DITP + Ammonium | cytosol | - | unknown gene | -
Nucleoside triphosphate pyrophosphorylase (ditp) | DITP + H2O -> DIMP + H+ + Diphosphate | cytosol | 3.6.1.66 | G_WP_000014256_1 or G_WP_000815941_1 | -
5'-nucleotidase (dIMP) | DIMP + H2O -> Deoxyinosine + Phosphate | cytosol | - | - | -
Nucleoside triphosphate pyrophosphorylase (datp) | DATP + H2O -> DAMP + H+ + Diphosphate | cytosol | 3.6.1.19 | G_WP_000014256_1 or G_WP_000276539_1 or G_WP_001202593_1 | -
5'-nucleotidase (dAMP) | DAMP + H2O -> Deoxyadenosine + Phosphate | cytosol | 3.1.3.89 | G_WP_000748614_1 | -
Ribonucleoside-diphosphate reductase (GDP) | GDP + Reduced thioredoxin -> DGDP + H2O + Oxidized thioredoxin | cytosol | 1.17.4.1 | G_WP_000658777_1 or G_WP_000838188_1 or G_WP_000864955_1 or G_WP_002080923_1 or (G_WP_000864955_1 and G_WP_000959450_1) | -
Deoxyguanylate kinase (dGMP:ATP) | ATP + DGMP <-> ADP + DGDP | cytosol | 2.7.4.8 | G_WP_001257738_1 | -
Nucleoside-diphosphate kinase (ATP:dGDP) | ATP + DGDP <-> ADP + DGTP | cytosol | 2.7.4.6 | G_WP_000415887_1 | -
Nucleoside triphosphate pyrophosphorylase (dgtp) | DGTP + H2O -> DGMP + H+ + Diphosphate | cytosol | 3.6.1.19 | G_WP_000014256_1 or G_WP_000276386_1 | -
5'-nucleotidase (dGMP) | DGMP + H2O -> Deoxyguanosine + Phosphate | cytosol | 3.1.3.89 | G_WP_000748614_1 | -
Ribonucleoside-diphosphate reductase (UDP) | Reduced thioredoxin + UDP -> DUDP + H2O + Oxidized thioredoxin | cytosol | 1.17.4.1 | G_WP_000658777_1 or G_WP_000838188_1 or G_WP_000864955_1 or G_WP_002080923_1 or (G_WP_000864955_1 and G_WP_000959450_1) | -
Ribonucleoside triphosphate reductase  ATP | ATP + Reduced thioredoxin -> DATP + H2O + Oxidized thioredoxin | cytosol | 1.17.4.2 | G_WP_000658777_1 or G_WP_000838188_1 or G_WP_000939613_1 | -
Ribonucleoside-triphosphate reductase (ATP) (flavodoxin) | ATP + Flavodoxin (reduced) - obsolete -> DATP + H2O + Flavodoxin (oxidized) - obsolete | cytosol | - | G_WP_000867064_1 | -
Ribonucleoside triphosphate reductase  GTP | GTP + Reduced thioredoxin -> DGTP + H2O + Oxidized thioredoxin | cytosol | 1.17.4.2 | G_WP_000658777_1 or G_WP_000838188_1 or G_WP_000939613_1 | -
Ribonucleoside-triphosphate reductase (GTP) (flavodoxin) | GTP + Flavodoxin (reduced) - obsolete -> DGTP + H2O + Flavodoxin (oxidized) - obsolete | cytosol | - | G_WP_000867064_1 | -

Genes: G_WP_000748614_1, G_WP_000531393_1, G_WP_001048996_1, G_WP_001125382_1, G_WP_001053585_1, G_WP_000346214_1, G_WP_000128154_1, G_WP_000903441_1, G_WP_001014347_1, G_WP_000537087_1, G_WP_000523944_1, G_WP_000361264_1, G_WP_001248049_1, G_WP_000439307_1, G_WP_001257738_1, G_WP_000744974_1, G_WP_000827489_1, G_WP_000878530_1, G_WP_000910760_1, G_WP_000942882_1, G_WP_001023204_1, G_WP_001262951_1, G_WP_014298080_1, G_WP_000677229_1, G_WP_000280862_1, G_WP_002081390_1, G_WP_000062912_1, G_WP_000778212_1, G_WP_000981838_1, G_WP_001019303_1, G_WP_000029504_1, G_WP_001125083_1, G_WP_000415887_1, G_WP_000280179_1, G_WP_001226039_1, G_WP_000760164_1, G_WP_000875904_1, G_WP_000265588_1, G_WP_000869930_1, G_WP_001113936_1, G_WP_000014256_1, G_WP_000276386_1, G_WP_000815941_1, G_WP_000042288_1, G_WP_000790757_1, G_WP_000795409_1, G_WP_001190080_1, G_WP_000276539_1, G_WP_001202593_1, G_WP_001099529_1, G_WP_000110707_1, G_WP_001078446_1, G_WP_080001944_1, G_WP_000658777_1, G_WP_000838188_1, G_WP_000864955_1, G_WP_002080923_1, G_WP_000959450_1, G_WP_000939613_1, G_WP_000867064_1, G_WP_000679600_1, G_WP_000042663_1, G_WP_000517539_1, G_WP_001156491_1, G_WP_000702473_1, G_WP_000866485_1

Subsystem: Nucleotide Salvage Pathway